One subsystem of EMBL GEMs Streptococcus cristatus AS 1 3089, a genome-scale metabolic model of Streptococcus cristatus AS 1 3089: 21 reactions and 17 genes.
The model file names no subsystems; reactions are grouped by the subsystem or pathway that their identifiers have in BiGG, VMH, KEGG or MetaCyc, so a group may be only a fragment of its pathway.

reaction | equation | compartment | EC | gene rule | PMID
3-deoxy-D-arabino-heptulosonate 7-phosphate synthetase | D-Erythrose 4-phosphate + H2O + Phosphoenolpyruvate → 2-Dehydro-3-deoxy-D-arabino-heptonate 7-phosphate + Phosphate | cytosol | 2.5.1.54 | WP_015604435.1 | -
3-dehydroquinate synthase | 2-Dehydro-3-deoxy-D-arabino-heptonate 7-phosphate → 3-Dehydroquinate + Phosphate | cytosol | 4.2.3.4 | WP_015604512.1 | -
3-dehydroquinate dehydratase, irreversible | 3-Dehydroquinate → 3-Dehydroshikimate + H2O | cytosol | 4.2.1.10 | WP_015604510.1 | -
Shikimate dehydrogenase | 3-Dehydroshikimate + H+ + Nicotinamide adenine dinucleotide phosphate - reduced ⇌ Nicotinamide adenine dinucleotide phosphate + Shikimate | cytosol | 1.1.1.282 | WP_015604511.1 | -
Shikimate kinase | ATP + Shikimate → ADP + H+ + Shikimate 5-phosphate | cytosol | 2.7.1.71 | WP_015604748.1 | -
3-phosphoshikimate 1-carboxyvinyltransferase | Phosphoenolpyruvate + Shikimate 5-phosphate ⇌ 5-O-(1-Carboxyvinyl)-3-phosphoshikimate + Phosphate | cytosol | 2.5.1.19 | WP_015604747.1 | -
Chorismate synthase | 5-O-(1-Carboxyvinyl)-3-phosphoshikimate → Chorismate + Phosphate | cytosol | 4.2.3.5 | WP_015604513.1 | -
Anthranilate synthase | Chorismate + L-Glutamine → Anthranilate + L-Glutamate + H+ + Pyruvate | cytosol | 4.1.3.27 | WP_015605009.1 or WP_015605519.1 or (WP_015605519.1 and WP_015605520.1) | -
Anthranilate phosphoribosyltransferase | Anthranilate + 5-Phospho-alpha-D-ribose 1-diphosphate → Diphosphate + N-(5-Phospho-D-ribosyl)anthranilate | cytosol | 2.4.2.18 | WP_015605518.1 or WP_015605519.1 | -
Phosphoribosylanthranilate isomerase (irreversible) | N-(5-Phospho-D-ribosyl)anthranilate → 1-(2-Carboxyphenylamino)-1-deoxy-D-ribulose 5-phosphate | cytosol | 5.3.1.24 | WP_015605516.1 or WP_015605517.1 | -
Indole-3-glycerol-phosphate synthase | 1-(2-Carboxyphenylamino)-1-deoxy-D-ribulose 5-phosphate + H+ → C'-(3-Indolyl)-glycerol 3-phosphate + CO2 + H2O | cytosol | 4.1.1.48 | WP_015605517.1 | -
Tryptophan synthase (indoleglycerol phosphate) | C'-(3-Indolyl)-glycerol 3-phosphate + L-Serine → Glyceraldehyde 3-phosphate + H2O + L-Tryptophan | cytosol | 4.2.1.20 | WP_015605514.1 and WP_015605515.1 | -
Tryptophan synthase (indoleglycerol phosphate) | C'-(3-Indolyl)-glycerol 3-phosphate → Glyceraldehyde 3-phosphate + Indole | cytosol | 4.2.1.20 | WP_015605514.1 | -
Tryptophan synthase (indole) | Indole + L-Serine → H2O + L-Tryptophan | cytosol | 4.2.1.20 | WP_015605515.1 | -
Phenylalanine transaminase | 2-Oxoglutarate + L-Phenylalanine ⇌ L-Glutamate + Phenylpyruvate | cytosol | 2.6.1.9 | - | -
Tyrosine transaminase | 2-Oxoglutarate + L-Tyrosine ⇌ 3-(4-Hydroxyphenyl)pyruvate + L-Glutamate | cytosol | 2.6.1.1, 2.6.1.5, 2.6.1.57 | - | -
Indolepyruvate ferredoxin oxidoreductase (phenylpyvurate) | Coenzyme A + Phenylpyruvate + Ferredoxin (oxidized form 4:2) ⇌ CO2 + H+ + Phenylacetyl-CoA + Ferredoxin (reduced form 4:2) | cytosol | - | - | -
Chorismate mutase | Chorismate → Prephenate | cytosol | 5.4.99.5 | - | -
Prephenate dehydrogenase | Nicotinamide adenine dinucleotide + Prephenate → 3-(4-Hydroxyphenyl)pyruvate + CO2 + Nicotinamide adenine dinucleotide - reduced | cytosol | 1.3.1.12 | WP_015604514.1 or WP_015604747.1 | -
Prephenate dehydratase | H+ + Prephenate → CO2 + H2O + Phenylpyruvate | cytosol | 4.2.1.91 | WP_015604749.1 | -
Indole 3 pyruvate decarboxylase | H+ + Indolepyruvate ⇌ CO2 + Indole 3 acetaldehyde | cytosol | 4.1.1.74 | - | -

Genes: WP_015605518.1, WP_015605519.1, WP_015605009.1, WP_015605520.1, WP_015604513.1, WP_015604435.1, WP_015604512.1, WP_015604510.1, WP_015605517.1, WP_015604514.1, WP_015604747.1, WP_015604749.1, WP_015605516.1, WP_015604511.1, WP_015604748.1, WP_015605514.1, WP_015605515.1

Subsystem: Tyrosine, Tryptophan, and Phenylalanine Metabolism